A KEGG organism pathway
Organism: Bifidobacterium animalis subsp. lactis Bi-07 (Prokaryotes > Bacteria > Actinomycetota > Bifidobacterium)
Projected from a reference pathway through KEGG orthologs, so not all of it need apply to this organism.

Reactions:
* Propanoyl-CoA => (S)-Methylmalonyl-CoA. ATP + Propanoyl-CoA + HCO3- <=> ADP + Orthophosphate + (S)-Methylmalonyl-CoA (R01859, EC 6.4.1.3). Catalysed by propionyl-CoA carboxylase beta subunit: W91_0326; acetyl-CoA/propionyl-CoA/long-chain acyl-CoA carboxylase, biotin carboxylase, biotin carboxyl carrier protein: W91_0140, W91_0325.
* Propanoyl phosphate <=> Propanoyl-CoA. Propanoyl-CoA + Orthophosphate <=> Propanoyl phosphate + CoA (R00921, EC 2.3.1.8). Catalysed by phosphate acetyltransferase: W91_0995.
* 2-Oxobutanoate <=> Propanoyl-CoA. 2-Oxobutanoate + CoA <=> Propanoyl-CoA + Formate (R06987, EC 2.3.1.54). Catalysed by formate C-acetyltransferase: W91_1109.
* Enzyme N6-(dihydrolipoyl)lysine => Enzyme N6-(lipoyl)lysine. Enzyme N6-(dihydrolipoyl)lysine + NAD+ <=> Enzyme N6-(lipoyl)lysine + NADH + H+ (R07618, EC 1.8.1.4). Catalysed by dihydrolipoyl dehydrogenase: W91_0727.
* Propanoate <=> Propanoyl phosphate. ATP + Propanoate <=> ADP + Propanoyl phosphate (R01353, EC 2.7.2.1). Catalysed by acetate kinase: W91_0996.
* Acetyl-CoA => Malonyl-CoA. ATP + Acetyl-CoA + HCO3- <=> ADP + Orthophosphate + Malonyl-CoA (R00742, EC 6.4.1.2). Catalysed by acetyl-CoA/propionyl-CoA/long-chain acyl-CoA carboxylase, biotin carboxylase, biotin carboxyl carrier protein: W91_0140, W91_0325.
* Succinate <=> Succinyl-CoA. ATP + Succinate + CoA <=> ADP + Orthophosphate + Succinyl-CoA (R00405, EC 6.2.1.5). Catalysed by succinyl-CoA synthetase alpha subunit: W91_0838; succinyl-CoA synthetase beta subunit: W91_0839.
* 2-Hydroxybutanoic acid <=> 2-Oxobutanoate. 2-Hydroxybutanoic acid + NAD+ <=> 2-Oxobutanoate + NADH + H+ (R01000, EC 1.1.1.27). Catalysed by L-lactate dehydrogenase: W91_0333, W91_1245.

The pathway described above: Propanoate metabolism - Bifidobacterium animalis subsp. lactis Bi-07
KEGG pathway bls00640
Class: Metabolism > Carbohydrate metabolism
